Oxidative phosphorylation in Homo sapiens
Subsystem of ecModel_batch (SysBioChalmers/EnzymeConstrained_humanModels), a genome-scale metabolic model of Homo sapiens. It holds 68 reactions and 103 genes.

- H2O + PPi -> pmet_HMR_3975 in the endoplasmic reticulum. (arm), encoded by LHPP or PPA2 or PRUNE1 or PPA1.
- pmet_HMR_3975 [endoplasmic reticulum] + 4.9759e-06 prot_Q9H008 [extracellular] -> H+ [endoplasmic reticulum] + 2 Pi [endoplasmic reticulum]. (No1), encoded by LHPP.
- pmet_HMR_3975 [endoplasmic reticulum] + 4.9759e-06 prot_Q9H2U2 [extracellular] -> H+ [endoplasmic reticulum] + 2 Pi [endoplasmic reticulum]. (No2), encoded by PPA2.
- pmet_HMR_3975 [endoplasmic reticulum] + 4.9759e-06 prot_Q86TP1 [extracellular] -> H+ [endoplasmic reticulum] + 2 Pi [endoplasmic reticulum]. (No3), encoded by PRUNE1.
- pmet_HMR_3975 [endoplasmic reticulum] + 4.9759e-06 prot_Q15181 [extracellular] -> H+ [endoplasmic reticulum] + 2 Pi [endoplasmic reticulum]. (No4), encoded by PPA1.
- H2O + PPi -> pmet_HMR_3977 in the cytosol. (arm), encoded by LHPP or PPA2 or PRUNE1 or PPA1.
- 4.9759e-06 prot_Q9H008 [extracellular] + pmet_HMR_3977 [cytosol] -> H+ [cytosol] + 2 Pi [cytosol]. (No1), encoded by LHPP.
- 4.9759e-06 prot_Q9H2U2 [extracellular] + pmet_HMR_3977 [cytosol] -> H+ [cytosol] + 2 Pi [cytosol]. (No2), encoded by PPA2.
- 4.9759e-06 prot_Q86TP1 [extracellular] + pmet_HMR_3977 [cytosol] -> H+ [cytosol] + 2 Pi [cytosol]. (No3), encoded by PRUNE1.
- 4.9759e-06 prot_Q15181 [extracellular] + pmet_HMR_3977 [cytosol] -> H+ [cytosol] + 2 Pi [cytosol]. (No4), encoded by PPA1.
- H2O + PPi -> pmet_HMR_3979 in the peroxisome. (arm), encoded by LHPP or PPA2 or PRUNE1 or PPA1.
- 4.9759e-06 prot_Q9H008 [extracellular] + pmet_HMR_3979 [peroxisome] -> H+ [peroxisome] + 2 Pi [peroxisome]. (No1), encoded by LHPP.
- 4.9759e-06 prot_Q9H2U2 [extracellular] + pmet_HMR_3979 [peroxisome] -> H+ [peroxisome] + 2 Pi [peroxisome]. (No2), encoded by PPA2.
- 4.9759e-06 prot_Q86TP1 [extracellular] + pmet_HMR_3979 [peroxisome] -> H+ [peroxisome] + 2 Pi [peroxisome]. (No3), encoded by PRUNE1.
- 4.9759e-06 prot_Q15181 [extracellular] + pmet_HMR_3979 [peroxisome] -> H+ [peroxisome] + 2 Pi [peroxisome]. (No4), encoded by PPA1.
- FADH2 + ubiquinone -> pmet_HMR_6911 in the mitochondria. (arm), encoded by ETFB or ETFA or SDHC or ETFDH.
- pmet_HMR_6911 [mitochondria] + 3.4125e-06 prot_P38117 [extracellular] -> FAD [mitochondria] + ubiquinol [mitochondria]. (No1), encoded by ETFB.
- pmet_HMR_6911 [mitochondria] + 3.4125e-06 prot_P13804 [extracellular] -> FAD [mitochondria] + ubiquinol [mitochondria]. (No2), encoded by ETFA.
- 3.4125e-06 prot_Q99643 [extracellular] + pmet_HMR_6911 [mitochondria] -> FAD [mitochondria] + ubiquinol [mitochondria]. (No3), encoded by SDHC.
- pmet_HMR_6911 [mitochondria] + 3.4125e-06 prot_Q16134 [extracellular] -> FAD [mitochondria] + ubiquinol [mitochondria]. (No4), encoded by ETFDH.
- H2O + PPi -> pmet_HMR_6912 in the mitochondria. (arm), encoded by LHPP or PPA2 or PRUNE1 or PPA1.
- 4.9759e-06 prot_Q9H008 [extracellular] + pmet_HMR_6912 [mitochondria] -> H+ [mitochondria] + 2 Pi [mitochondria]. (No1), encoded by LHPP.
- 4.9759e-06 prot_Q9H2U2 [extracellular] + pmet_HMR_6912 [mitochondria] -> H+ [mitochondria] + 2 Pi [mitochondria]. (No2), encoded by PPA2.
- 4.9759e-06 prot_Q86TP1 [extracellular] + pmet_HMR_6912 [mitochondria] -> H+ [mitochondria] + 2 Pi [mitochondria]. (No3), encoded by PRUNE1.
- 4.9759e-06 prot_Q15181 [extracellular] + pmet_HMR_6912 [mitochondria] -> H+ [mitochondria] + 2 Pi [mitochondria]. (No4), encoded by PPA1.
- ADP [mitochondria] + Pi [mitochondria] + 4 H+ [inner mitochondria] -> pmet_HMR_6916 [mitochondria]. (arm), encoded by (ATP5F1D and ATP5F1B and ATP5PB and ATP5F1E and ATP5F1A and ATP5PF and ATP5MC1 and ATP5F1C and ATP5MG and ATP5PD and ATP5ME and MT-ATP6 and MT-ATP8 and ATP5MF and ATP5PO) or ATPAF1 or DMAC2L or ATP5MC2 or ATP5MC3 or ATP5MJ or ATPAF2 or ATP5MK.
- pmet_HMR_6916 [mitochondria] + 1.634e-05 prot_O75947 [extracellular] + 1.634e-05 prot_O75964 [extracellular] + 1.634e-05 prot_P00846 [extracellular] + 1.634e-05 prot_P03928 [extracellular] + 1.634e-05 prot_P05496 [extracellular] + 1.634e-05 prot_P06576 [extracellular] + 1.634e-05 prot_P18859 [extracellular] + 1.634e-05 prot_P24539 [extracellular] + 1.634e-05 prot_P25705 [extracellular] + 1.634e-05 prot_P30049 [extracellular] + 1.634e-05 prot_P36542 [extracellular] + 1.634e-05 prot_P48047 [extracellular] + 1.634e-05 prot_P56134 [extracellular] + 1.634e-05 prot_P56381 [extracellular] + 1.634e-05 prot_P56385 [extracellular] -> ATP [mitochondria] + 4 H+ [mitochondria] + H2O [mitochondria]. (No1), encoded by ATP5F1D and ATP5F1B and ATP5PB and ATP5F1E and ATP5F1A and ATP5PF and ATP5MC1 and ATP5F1C and ATP5MG and ATP5PD and ATP5ME and MT-ATP6 and MT-ATP8 and ATP5MF and ATP5PO.
- pmet_HMR_6916 [mitochondria] + 1.634e-05 prot_Q5TC12 [extracellular] -> ATP [mitochondria] + 4 H+ [mitochondria] + H2O [mitochondria]. (No2), encoded by ATPAF1.
- pmet_HMR_6916 [mitochondria] + 1.634e-05 prot_Q99766 [extracellular] -> ATP [mitochondria] + 4 H+ [mitochondria] + H2O [mitochondria]. (No3), encoded by DMAC2L.
- pmet_HMR_6916 [mitochondria] + 1.634e-05 prot_Q06055 [extracellular] -> ATP [mitochondria] + 4 H+ [mitochondria] + H2O [mitochondria]. (No4), encoded by ATP5MC2.
- pmet_HMR_6916 [mitochondria] + 1.634e-05 prot_P48201 [extracellular] -> ATP [mitochondria] + 4 H+ [mitochondria] + H2O [mitochondria]. (No5), encoded by ATP5MC3.
- pmet_HMR_6916 [mitochondria] + 1.634e-05 prot_P56378 [extracellular] -> ATP [mitochondria] + 4 H+ [mitochondria] + H2O [mitochondria]. (No6), encoded by ATP5MJ.
- pmet_HMR_6916 [mitochondria] + 1.634e-05 prot_Q8N5M1 [extracellular] -> ATP [mitochondria] + 4 H+ [mitochondria] + H2O [mitochondria]. (No7), encoded by ATPAF2.
- pmet_HMR_6916 [mitochondria] + 1.634e-05 prot_Q96IX5 [extracellular] -> ATP [mitochondria] + 4 H+ [mitochondria] + H2O [mitochondria]. (No8), encoded by ATP5MK.
- 5 H+ + NADH + ubiquinone -> pmet_HMR_6921 in the mitochondria. (arm), encoded by (NDUFAB1 and NDUFS1 and NDUFB4 and NDUFB2 and NDUFB7 and NDUFC1 and NDUFS8 and NDUFS7 and NDUFB3 and NDUFA8 and NDUFA1 and NDUFA5 and NDUFA10 and NDUFA2 and NDUFB5 and NDUFA9 and NDUFB10 and NDUFS6 and NDUFB11 and NDUFB9 and NDUFC2 and NDUFS2 and NDUFV3 and NDUFS4 and NDUFB6 and NDUFB8 and NDUFV1 and NDUFS5 and NDUFA11 and NDUFV2 and NDUFB1 and NDUFA12 and NDUFA13 and COXFA4 and MT-ND6 and MT-ND2 and MT-ND5 and MT-ND3 and MT-ND1 and MT-ND4L and NDUFS3) or EARS2 or IK or NDUFA3 or NDUFA6 or COXFA4L2 or MT-ND4.
- pmet_HMR_6921 [mitochondria] + 0.00010288 prot_O00217 [extracellular] + 0.00010288 prot_O00483 [extracellular] + 0.00010288 prot_O14561 [extracellular] + 0.00010288 prot_O15239 [extracellular] + 0.00010288 prot_O43181 [extracellular] + 0.00010288 prot_O43674 [extracellular] + 0.00010288 prot_O43676 [extracellular] + 0.00010288 prot_O43677 [extracellular] + 0.00010288 prot_O43678 [extracellular] + 0.00010288 prot_O43920 [extracellular] + 0.00010288 prot_O75251 [extracellular] + 0.00010288 prot_O75306 [extracellular] + 0.00010288 prot_O75380 [extracellular] + 0.00010288 prot_O75438 [extracellular] + 0.00010288 prot_O75489 [extracellular] + 0.00010288 prot_O95139 [extracellular] + 0.00010288 prot_O95168 [extracellular] + 0.00010288 prot_O95169 [extracellular] + 0.00010288 prot_O95178 [extracellular] + 0.00010288 prot_O95298 [extracellular] + 0.00010288 prot_O95299 [extracellular] + 0.00010288 prot_O96000 [extracellular] + 0.00010288 prot_P03886 [extracellular] + 0.00010288 prot_P03891 [extracellular] + 0.00010288 prot_P03897 [extracellular] + 0.00010288 prot_P03901 [extracellular] + 0.00010288 prot_P03915 [extracellular] + 0.00010288 prot_P03923 [extracellular] + 0.00010288 prot_P17568 [extracellular] + 0.00010288 prot_P19404 [extracellular] + 0.00010288 prot_P28331 [extracellular] + 0.00010288 prot_P49821 [extracellular] + 0.00010288 prot_P51970 [extracellular] + 0.00010288 prot_P56181 [extracellular] + 0.00010288 prot_Q16718 [extracellular] + 0.00010288 prot_Q16795 [extracellular] + 0.00010288 prot_Q86Y39 [extracellular] + 0.00010288 prot_Q9NX14 [extracellular] + 0.00010288 prot_Q9P0J0 [extracellular] + 0.00010288 prot_Q9UI09 [extracellular] + 0.00010288 prot_Q9Y6M9 [extracellular] -> NAD+ [mitochondria] + ubiquinol [mitochondria] + 4 H+ [inner mitochondria]. (No1), encoded by NDUFAB1 and NDUFS1 and NDUFB4 and NDUFB2 and NDUFB7 and NDUFC1 and NDUFS8 and NDUFS7 and NDUFB3 and NDUFA8 and NDUFA1 and NDUFA5 and NDUFA10 and NDUFA2 and NDUFB5 and NDUFA9 and NDUFB10 and NDUFS6 and NDUFB11 and NDUFB9 and NDUFC2 and NDUFS2 and NDUFV3 and NDUFS4 and NDUFB6 and NDUFB8 and NDUFV1 and NDUFS5 and NDUFA11 and NDUFV2 and NDUFB1 and NDUFA12 and NDUFA13 and COXFA4 and MT-ND6 and MT-ND2 and MT-ND5 and MT-ND3 and MT-ND1 and MT-ND4L and NDUFS3.
- pmet_HMR_6921 [mitochondria] + 0.0002924 prot_Q5JPH6 [extracellular] -> NAD+ [mitochondria] + ubiquinol [mitochondria] + 4 H+ [inner mitochondria]. (No2), encoded by EARS2.
- pmet_HMR_6921 [mitochondria] + 0.00010288 prot_Q13123 [extracellular] -> NAD+ [mitochondria] + ubiquinol [mitochondria] + 4 H+ [inner mitochondria]. (No3), encoded by IK.
- pmet_HMR_6921 [mitochondria] + 0.00010288 prot_O95167 [extracellular] -> NAD+ [mitochondria] + ubiquinol [mitochondria] + 4 H+ [inner mitochondria]. (No4), encoded by NDUFA3.
- pmet_HMR_6921 [mitochondria] + 0.00010288 prot_P56556 [extracellular] -> NAD+ [mitochondria] + ubiquinol [mitochondria] + 4 H+ [inner mitochondria]. (No5), encoded by NDUFA6.
- pmet_HMR_6921 [mitochondria] + 0.00010288 prot_Q9NRX3 [extracellular] -> NAD+ [mitochondria] + ubiquinol [mitochondria] + 4 H+ [inner mitochondria]. (No6), encoded by COXFA4L2.
- pmet_HMR_6921 [mitochondria] + 0.00010288 prot_P03905 [extracellular] -> NAD+ [mitochondria] + ubiquinol [mitochondria] + 4 H+ [inner mitochondria]. (No7), encoded by MT-ND4.
- FAD + ubiquinol -> pmet_HMR_6911_REV in the mitochondria. (reversible) (arm), encoded by ETFB or ETFA or SDHC or ETFDH.
- 3.4125e-06 prot_P38117 [extracellular] + pmet_HMR_6911_REV [mitochondria] -> FADH2 [mitochondria] + ubiquinone [mitochondria]. (reversible) (No1), encoded by ETFB.
- 3.4125e-06 prot_P13804 [extracellular] + pmet_HMR_6911_REV [mitochondria] -> FADH2 [mitochondria] + ubiquinone [mitochondria]. (reversible) (No2), encoded by ETFA.
- 3.4125e-06 prot_Q99643 [extracellular] + pmet_HMR_6911_REV [mitochondria] -> FADH2 [mitochondria] + ubiquinone [mitochondria]. (reversible) (No3), encoded by SDHC.
- 3.4125e-06 prot_Q16134 [extracellular] + pmet_HMR_6911_REV [mitochondria] -> FADH2 [mitochondria] + ubiquinone [mitochondria]. (reversible) (No4), encoded by ETFDH.
- 4 ferrocytochrome C + 8 H+ + O2 -> pmet_HMR_6914 in the mitochondria. (arm), encoded by (COX15 and COX4I1 and COX6C and COX5A and MT-CO2 and MT-CO1 and MT-CO3) or COX6A1 or COX7A2 or COX7A2L or COX6B1 or COX7C or COX7B or COX5B or COX17 or COX8A.
- pmet_HMR_6914 [mitochondria] + 9.2593e-05 prot_P00395 [extracellular] + 9.2593e-05 prot_P00403 [extracellular] + 9.2593e-05 prot_P00414 [extracellular] + 9.2593e-05 prot_P09669 [extracellular] + 9.2593e-05 prot_P13073 [extracellular] + 9.2593e-05 prot_P20674 [extracellular] + 9.2593e-05 prot_Q7KZN9 [extracellular] -> 4 ferricytochrome C [mitochondria] + 2 H2O [mitochondria] + 4 H+ [inner mitochondria]. (No1), encoded by COX15 and COX4I1 and COX6C and COX5A and MT-CO2 and MT-CO1 and MT-CO3.
- 2 ferricytochrome C + 2 H+ + ubiquinol -> pmet_HMR_6918 in the mitochondria. (arm), encoded by UQCRC1 or UQCR11 or UQCRC2 or UQCRB or UQCRQ or UQCRFS1 or UQCRH or CYC1 or UQCR10 or MT-CYB.
- pmet_HMR_6918 [mitochondria] + 1.9841e-06 prot_P31930 [extracellular] -> 2 ferrocytochrome C [mitochondria] + ubiquinone [mitochondria] + 4 H+ [inner mitochondria]. (No1), encoded by UQCRC1.
- pmet_HMR_6918 [mitochondria] + 1.9841e-06 prot_O14957 [extracellular] -> 2 ferrocytochrome C [mitochondria] + ubiquinone [mitochondria] + 4 H+ [inner mitochondria]. (No2), encoded by UQCR11.
- pmet_HMR_6918 [mitochondria] + 1.9841e-06 prot_P22695 [extracellular] -> 2 ferrocytochrome C [mitochondria] + ubiquinone [mitochondria] + 4 H+ [inner mitochondria]. (No3), encoded by UQCRC2.
- pmet_HMR_6918 [mitochondria] + 1.9841e-06 prot_P14927 [extracellular] -> 2 ferrocytochrome C [mitochondria] + ubiquinone [mitochondria] + 4 H+ [inner mitochondria]. (No4), encoded by UQCRB.
- pmet_HMR_6918 [mitochondria] + 1.9841e-06 prot_O14949 [extracellular] -> 2 ferrocytochrome C [mitochondria] + ubiquinone [mitochondria] + 4 H+ [inner mitochondria]. (No5), encoded by UQCRQ.
- pmet_HMR_6918 [mitochondria] + 1.9841e-06 prot_P47985 [extracellular] -> 2 ferrocytochrome C [mitochondria] + ubiquinone [mitochondria] + 4 H+ [inner mitochondria]. (No6), encoded by UQCRFS1.
- pmet_HMR_6918 [mitochondria] + 1.9841e-06 prot_P07919 [extracellular] -> 2 ferrocytochrome C [mitochondria] + ubiquinone [mitochondria] + 4 H+ [inner mitochondria]. (No7), encoded by UQCRH.
- pmet_HMR_6918 [mitochondria] + 1.9841e-06 prot_P08574 [extracellular] -> 2 ferrocytochrome C [mitochondria] + ubiquinone [mitochondria] + 4 H+ [inner mitochondria]. (No8), encoded by CYC1.
- pmet_HMR_6918 [mitochondria] + 1.9841e-06 prot_Q9UDW1 [extracellular] -> 2 ferrocytochrome C [mitochondria] + ubiquinone [mitochondria] + 4 H+ [inner mitochondria]. (No9), encoded by UQCR10.
- pmet_HMR_6918 [mitochondria] + 1.9841e-06 prot_P00156 [extracellular] -> 2 ferrocytochrome C [mitochondria] + ubiquinone [mitochondria] + 4 H+ [inner mitochondria]. (No10), encoded by MT-CYB.
- pmet_HMR_6914 [mitochondria] + 9.2593e-05 prot_P12074 [extracellular] -> 4 ferricytochrome C [mitochondria] + 2 H2O [mitochondria] + 4 H+ [inner mitochondria]. (No2), encoded by COX6A1.
- pmet_HMR_6914 [mitochondria] + 9.2593e-05 prot_O14548 [extracellular] -> 4 ferricytochrome C [mitochondria] + 2 H2O [mitochondria] + 4 H+ [inner mitochondria]. (No3), encoded by COX7A2L.
- pmet_HMR_6914 [mitochondria] + 9.2593e-05 prot_P14854 [extracellular] -> 4 ferricytochrome C [mitochondria] + 2 H2O [mitochondria] + 4 H+ [inner mitochondria]. (No4), encoded by COX6B1.
- pmet_HMR_6914 [mitochondria] + 9.2593e-05 prot_P15954 [extracellular] -> 4 ferricytochrome C [mitochondria] + 2 H2O [mitochondria] + 4 H+ [inner mitochondria]. (No5), encoded by COX7C.
- pmet_HMR_6914 [mitochondria] + 9.2593e-05 prot_P24311 [extracellular] -> 4 ferricytochrome C [mitochondria] + 2 H2O [mitochondria] + 4 H+ [inner mitochondria]. (No6), encoded by COX7B.
- pmet_HMR_6914 [mitochondria] + 9.2593e-05 prot_P10606 [extracellular] -> 4 ferricytochrome C [mitochondria] + 2 H2O [mitochondria] + 4 H+ [inner mitochondria]. (No7), encoded by COX5B.
- pmet_HMR_6914 [mitochondria] + 9.2593e-05 prot_Q14061 [extracellular] -> 4 ferricytochrome C [mitochondria] + 2 H2O [mitochondria] + 4 H+ [inner mitochondria]. (No8), encoded by COX17.
- pmet_HMR_6914 [mitochondria] + 9.2593e-05 prot_P10176 [extracellular] -> 4 ferricytochrome C [mitochondria] + 2 H2O [mitochondria] + 4 H+ [inner mitochondria]. (No9), encoded by COX8A.

Genes: LHPP, PPA2, PRUNE1, PPA1, ETFB, ETFA, SDHC, ETFDH, COX15, COX4I1, COX6C, COX5A, MT-CO2, MT-CO1, MT-CO3, COX6A1, COX7A2, COX7A2L, COX6B1, COX7C, COX7B, COX5B, COX17, COX8A, ATP5F1D, ATP5F1B, ATP5PB, ATP5F1E, ATP5F1A, ATP5PF, ATP5MC1, ATP5F1C, ATP5MG, ATP5PD, ATP5ME, MT-ATP6, MT-ATP8, ATP5MF, ATP5PO, ATPAF1, DMAC2L, ATP5MC2, ATP5MC3, ATP5MJ, ATPAF2, ATP5MK, UQCRC1, UQCR11, UQCRC2, UQCRB, UQCRQ, UQCRFS1, UQCRH, CYC1, UQCR10, MT-CYB, NDUFAB1, NDUFS1, NDUFB4, NDUFB2, NDUFB7, NDUFC1, NDUFS8, NDUFS7, NDUFB3, NDUFA8, NDUFA1, NDUFA5, NDUFA10, NDUFA2, NDUFB5, NDUFA9, NDUFB10, NDUFS6, NDUFB11, NDUFB9, NDUFC2, NDUFS2, NDUFV3, NDUFS4, NDUFB6, NDUFB8, NDUFV1, NDUFS5, NDUFA11, NDUFV2, NDUFB1, NDUFA12, NDUFA13, COXFA4, MT-ND6, MT-ND2, MT-ND5, MT-ND3, MT-ND1, MT-ND4L, NDUFS3, EARS2, IK, NDUFA3, NDUFA6, COXFA4L2, MT-ND4